One subsystem of EMBL GEMs Phaeobacter gallaeciensis JL2886, a genome-scale metabolic model of Phaeobacter gallaeciensis JL2886: 6 reactions and 5 genes.
The model file names no subsystems; reactions are grouped by the subsystem or pathway that their identifiers have in BiGG, VMH, KEGG or MetaCyc, so a group may be only a fragment of its pathway.

1. Benzoylsuccinyl-CoA thiolase
   CoA + 4 H+ + O-Succinylbenzoyl-CoA ⇌ Succinyl-CoA + Benzoyl-CoA  (cytosol)

2. Benzaldehyde dehydrogenase, EC 1.2.1.29
   H2O + NAD+ + Benzaldehyde → 2 H+ + NADH + Benzoate  (cytosol)
   Genes: WP_065271752.1

3. Benzoate CoA ligase, EC 6.2.1.25
   ATP + CoA + 4 H+ + Benzoate → AMP + Diphosphate + Benzoyl-CoA  (cytosol)
   Genes: WP_065271888.1

4. VNDH 2, EC 1.2.1.64
   H2O + NAD+ + 4-Hydroxybenzaldehyde → 4-Hydroxybenzoate + 2 H+ + NADH  (cytosol)
   Genes: WP_065271752.1

5. 4-hydroxybenzoate--coenzyme A ligase, EC 6.2.1.27
   4-Hydroxybenzoate + ATP + CoA → AMP + Diphosphate + 4 hydroxybenoyl CoA  (cytosol)
   Genes: WP_065271888.1

6. 4-hydroxybenzoylCoA reducatse
   6 H+ + 4 hydroxybenoyl CoA + Ferredoxin (reduced form 4:2) → H2O + Benzoyl-CoA + Ferredoxin (oxidized form 4:2)  (cytosol)
   Genes: WP_065273081.1 and WP_065273154.1 and WP_065273188.1

Genes: WP_065273081.1, WP_065273154.1, WP_065273188.1, WP_065271888.1, WP_065271752.1

Subsystem: Aromatic Compound degradation